Heme synthesis in Escherichia coli KTE216
Subsystem of AGORA2 Escherichia coli KTE216, a genome-scale metabolic model of Escherichia coli KTE216, version 2.01. It holds 9 reactions and 11 genes.

- Fe2+ + Protoporphyrin → 2 proton + Protoheme in the cytosol. Ferrochelatase, Cytosol, encoded by A177_RS15245.
- Farnesyl diphosphate + Water + Protoheme → Heme O + Diphosphate in the cytosol. Heme O synthase (EC 2.5.1.-), encoded by A177_RS15475.
- L-Glutamate 1-semialdehyde ⇌ 5-Amino-4-oxopentanoate in the cytosol. glutamate-1-semialdehyde aminotransferase (EC 5.4.3.8), encoded by A177_RS16560.
- 2 5-Amino-4-oxopentanoate → 2 Water + proton + Porphobilinogen in the cytosol. Porphobilinogen Synthase (EC 4.2.1.24), encoded by A177_RS15745.
- Water + 4 Porphobilinogen → Hydroxymethylbilane + 4 Ammonium in the cytosol. Hydroxymethylbilane Synthase (EC 2.5.1.61, 4.3.1.8), encoded by A177_RS21735.
- Hydroxymethylbilane → Water + Uroporphyrinogen III in the cytosol. Uroporphyrinogen-Iii Synthase (EC 4.2.1.75), encoded by (WP_000026072.1 or A177_RS21740) or (WP_001275883.1 or A177_RS15870).
- 4 proton + Uroporphyrinogen III → 4 Carbon dioxide + Coproporphyrinogen III in the cytosol. Uroporphyrinogen Decarboxylase (Uroporphyrinogen Iii) (EC 4.1.1.37), encoded by A177_RS20660.
- Coproporphyrinogen III + 2 proton + O2 → 2 Carbon dioxide + 2 Water + Protoporphyrinogen IX in the cytosol. Coproporphyrinogen Oxidase (O2 Required) (EC 1.3.3.3), encoded by A177_RS04405.
- UroporphyrinogenI + 4 proton → 4 Carbon dioxide + Coproporphyrinogen I in the cytosol. uroporphyrinogen decarboxylase (uroporphyrinogen I) (EC 4.1.1.37), encoded by A177_RS20660.